Pathway: DNA replication - Dehalococcoides mccartyi CBDB1
KEGG pathway deh03030
Organism: Dehalococcoides mccartyi CBDB1 (Prokaryotes > Bacteria > Chloroflexota > Dehalococcoides)
The steps and any description are KEGG's general ones. This genome's genes are matched to them by orthology.
Class: Genetic Information Processing > Replication and repair

[Genes]
- dnaE (cbdbA1436): DNA polymerase III, alpha subunit [K02337; EC 2.7.7.7]
- dnaX (cbdbA563): putative DNA polymerase III, gamma and tau subunits [K02343; EC 2.7.7.7]
- holB (cbdbA509): DNA polymerase III, delta prime subunit [K02341; EC 2.7.7.7]
- holA (cbdbA60): DNA polymerase III delta subunit-related protein [K02340; EC 2.7.7.7]
- dnaN (cbdbA1145): DNA polymerase III, beta subunit [K02338; EC 2.7.7.7]
- dnaB (cbdbA514): replicative DNA helicase [K02314; EC 5.6.2.3]
- dnaG (cbdbA527): DNA primase [K02316; EC 2.7.7.101]
- ssb (cbdbA1019): single-strand binding protein [K03111]
- rnhB (cbdbA756): ribonuclease HII [K03470; EC 3.1.26.4]
- polA (cbdbA1348): DNA-directed DNA polymerase I [K02335; EC 2.7.7.7]
- ligA (cbdbA577): DNA ligase, NAD-dependent [K01972; EC 6.5.1.2]
